Transport, extracellular in Homo sapiens (part 5 of 8)
Subsystem of Puniya2021 - Naive CD4+ T cell metabolic model (tkn-tub/bioelectrodynamics), a genome-scale metabolic model of Homo sapiens. It holds 1163 reactions and 103 genes.

- Sodium [extracellular] + L-Phenylalanine [extracellular] + L-Valine [cytoplasm] → Sodium [cytoplasm] + L-Phenylalanine [cytoplasm] + L-Valine [extracellular]. Y+Lat2 Utilized Transport, encoded by SLC7A6.
- Sodium [extracellular] + L-Phenylalanine [cytoplasm] + L-Threonine [extracellular] → Sodium [cytoplasm] + L-Phenylalanine [extracellular] + L-Threonine [cytoplasm]. Y+Lat2 Utilized Transport, encoded by SLC7A6.
- Sodium [extracellular] + L-Phenylalanine [extracellular] + L-Threonine [cytoplasm] → Sodium [cytoplasm] + L-Phenylalanine [cytoplasm] + L-Threonine [extracellular]. Y+Lat2 Utilized Transport, encoded by SLC7A6.
- L-Methionine [cytoplasm] + Sodium [extracellular] + L-Threonine [extracellular] → L-Methionine [extracellular] + Sodium [cytoplasm] + L-Threonine [cytoplasm]. Y+Lat2 Utilized Transport, encoded by SLC7A6.
- L-Methionine [extracellular] + Sodium [extracellular] + L-Tyrosine [cytoplasm] → L-Methionine [cytoplasm] + Sodium [cytoplasm] + L-Tyrosine [extracellular]. Y+Lat2 Utilized Transport, encoded by SLC7A6.
- L-Methionine [cytoplasm] + Sodium [extracellular] + L-Proline [extracellular] → L-Methionine [extracellular] + Sodium [cytoplasm] + L-Proline [cytoplasm]. Y+Lat2 Utilized Transport, encoded by SLC7A6.
- L-Methionine [extracellular] + Sodium [extracellular] + L-Proline [cytoplasm] → L-Methionine [cytoplasm] + Sodium [cytoplasm] + L-Proline [extracellular]. Y+Lat2 Utilized Transport, encoded by SLC7A6.
- L-Methionine [cytoplasm] + Sodium [extracellular] + L-Valine [extracellular] → L-Methionine [extracellular] + Sodium [cytoplasm] + L-Valine [cytoplasm]. Y+Lat2 Utilized Transport, encoded by SLC7A6.
- L-Methionine [extracellular] + Sodium [extracellular] + L-Valine [cytoplasm] → L-Methionine [cytoplasm] + Sodium [cytoplasm] + L-Valine [extracellular]. Y+Lat2 Utilized Transport, encoded by SLC7A6.
- Sodium [extracellular] + L-Serine [cytoplasm] + L-Valine [extracellular] → Sodium [cytoplasm] + L-Serine [extracellular] + L-Valine [cytoplasm]. Y+Lat2 Utilized Transport, encoded by SLC7A6.
- Sodium [extracellular] + L-Serine [extracellular] + L-Tyrosine [cytoplasm] → Sodium [cytoplasm] + L-Serine [cytoplasm] + L-Tyrosine [extracellular]. Y+Lat2 Utilized Transport, encoded by SLC7A6.
- Sodium [extracellular] + L-Serine [cytoplasm] + L-Tyrosine [extracellular] → Sodium [cytoplasm] + L-Serine [extracellular] + L-Tyrosine [cytoplasm]. Y+Lat2 Utilized Transport, encoded by SLC7A6.
- Sodium [extracellular] + L-Proline [cytoplasm] + L-Serine [extracellular] → Sodium [cytoplasm] + L-Proline [extracellular] + L-Serine [cytoplasm]. Y+Lat2 Utilized Transport, encoded by SLC7A6.
- Sodium [extracellular] + L-Proline [extracellular] → Sodium [cytoplasm] + L-Proline [cytoplasm]. Na+/Proline-L Symporter, encoded by SLC38A4 or SLC38A1 or SLC38A2 or (SLC6A19 and CLTRN) or (SLC6A19 and ACE2).
- Sodium [extracellular] + L-Proline [cytoplasm] + L-Tryptophan [extracellular] → Sodium [cytoplasm] + L-Proline [extracellular] + L-Tryptophan [cytoplasm]. Y+Lat2 Utilized Transport, encoded by SLC7A6.
- Sodium [extracellular] + L-Proline [extracellular] + L-Serine [cytoplasm] → Sodium [cytoplasm] + L-Proline [cytoplasm] + L-Serine [extracellular]. Y+Lat2 Utilized Transport, encoded by SLC7A6.
- Sodium [extracellular] + L-Proline [cytoplasm] + L-Tyrosine [extracellular] → Sodium [cytoplasm] + L-Proline [extracellular] + L-Tyrosine [cytoplasm]. Y+Lat2 Utilized Transport, encoded by SLC7A6.
- Sodium [extracellular] + L-Proline [extracellular] + L-Tryptophan [cytoplasm] → Sodium [cytoplasm] + L-Proline [cytoplasm] + L-Tryptophan [extracellular]. Y+Lat2 Utilized Transport, encoded by SLC7A6.
- Sodium [extracellular] + L-Proline [cytoplasm] + L-Valine [extracellular] → Sodium [cytoplasm] + L-Proline [extracellular] + L-Valine [cytoplasm]. Y+Lat2 Utilized Transport, encoded by SLC7A6.
- Sodium [extracellular] + L-Proline [extracellular] + L-Tyrosine [cytoplasm] → Sodium [cytoplasm] + L-Proline [cytoplasm] + L-Tyrosine [extracellular]. Y+Lat2 Utilized Transport, encoded by SLC7A6.
- Sodium [extracellular] + L-Proline [cytoplasm] + L-Threonine [extracellular] → Sodium [cytoplasm] + L-Proline [extracellular] + L-Threonine [cytoplasm]. Y+Lat2 Utilized Transport, encoded by SLC7A6.
- Sodium [extracellular] + L-Proline [extracellular] + L-Valine [cytoplasm] → Sodium [cytoplasm] + L-Proline [cytoplasm] + L-Valine [extracellular]. Y+Lat2 Utilized Transport, encoded by SLC7A6.
- Sodium [extracellular] + L-Tryptophan [cytoplasm] + L-Valine [extracellular] → Sodium [cytoplasm] + L-Tryptophan [extracellular] + L-Valine [cytoplasm]. Y+Lat2 Utilized Transport, encoded by SLC7A6.
- Sodium [extracellular] + L-Tryptophan [extracellular] + L-Tyrosine [cytoplasm] → Sodium [cytoplasm] + L-Tryptophan [cytoplasm] + L-Tyrosine [extracellular]. Y+Lat2 Utilized Transport, encoded by SLC7A6.
- Sodium [extracellular] + L-Tryptophan [cytoplasm] + L-Tyrosine [extracellular] → Sodium [cytoplasm] + L-Tryptophan [extracellular] + L-Tyrosine [cytoplasm]. Y+Lat2 Utilized Transport, encoded by SLC7A6.
- Sodium [extracellular] + L-Tryptophan [extracellular] + L-Valine [cytoplasm] → Sodium [cytoplasm] + L-Tryptophan [cytoplasm] + L-Valine [extracellular]. Y+Lat2 Utilized Transport, encoded by SLC7A6.
- Sodium [extracellular] + L-Threonine [extracellular] + L-Tryptophan [cytoplasm] → Sodium [cytoplasm] + L-Threonine [cytoplasm] + L-Tryptophan [extracellular]. Y+Lat2 Utilized Transport, encoded by SLC7A6.
- L-Methionine [extracellular] + Sodium [extracellular] + L-Threonine [cytoplasm] → L-Methionine [cytoplasm] + Sodium [cytoplasm] + L-Threonine [extracellular]. Y+Lat2 Utilized Transport, encoded by SLC7A6.
- Sodium [extracellular] + L-Threonine [extracellular] + L-Tyrosine [cytoplasm] → Sodium [cytoplasm] + L-Threonine [cytoplasm] + L-Tyrosine [extracellular]. Y+Lat2 Utilized Transport, encoded by SLC7A6.
- Sodium [extracellular] + L-Threonine [cytoplasm] + L-Tryptophan [extracellular] → Sodium [cytoplasm] + L-Threonine [extracellular] + L-Tryptophan [cytoplasm]. Y+Lat2 Utilized Transport, encoded by SLC7A6.
- Sodium [extracellular] + L-Threonine [extracellular] + L-Valine [cytoplasm] → Sodium [cytoplasm] + L-Threonine [cytoplasm] + L-Valine [extracellular]. Y+Lat2 Utilized Transport, encoded by SLC7A6.
- Sodium [extracellular] + L-Threonine [cytoplasm] + L-Tyrosine [extracellular] → Sodium [cytoplasm] + L-Threonine [extracellular] + L-Tyrosine [cytoplasm]. Y+Lat2 Utilized Transport, encoded by SLC7A6.
- L-Lysine [cytoplasm] + Sodium [extracellular] + L-Threonine [extracellular] → L-Lysine [extracellular] + Sodium [cytoplasm] + L-Threonine [cytoplasm]. Y+Lat2 Utilized Transport, encoded by SLC7A6.
- Sodium [extracellular] + L-Proline [extracellular] + L-Threonine [cytoplasm] → Sodium [cytoplasm] + L-Proline [cytoplasm] + L-Threonine [extracellular]. Y+Lat2 Utilized Transport, encoded by SLC7A6.
- L-Arginine [cytoplasm] + Sodium [extracellular] + L-Threonine [extracellular] → L-Arginine [extracellular] + Sodium [cytoplasm] + L-Threonine [cytoplasm]. Y+Lat2 Utilized Transport, encoded by SLC7A6.
- Sodium [extracellular] + L-Threonine [cytoplasm] + L-Valine [extracellular] → Sodium [cytoplasm] + L-Threonine [extracellular] + L-Valine [cytoplasm]. Y+Lat2 Utilized Transport, encoded by SLC7A6.
- Sodium [extracellular] + Ornithine [cytoplasm] + L-Threonine [extracellular] → Sodium [cytoplasm] + Ornithine [extracellular] + L-Threonine [cytoplasm]. Y+Lat2 Utilized Transport, encoded by SLC7A6.
- L-Histidine [cytoplasm] + Sodium [extracellular] + L-Threonine [extracellular] → L-Histidine [extracellular] + Sodium [cytoplasm] + L-Threonine [cytoplasm]. Y+Lat2 Utilized Transport, encoded by SLC7A6.
- L-Citrulline [cytoplasm] + Sodium [extracellular] + L-Threonine [extracellular] → L-Citrulline [extracellular] + Sodium [cytoplasm] + L-Threonine [cytoplasm]. Y+Lat2 Utilized Transport, encoded by SLC7A6.
- Sodium [extracellular] + L-Threonine [extracellular] → Sodium [cytoplasm] + L-Threonine [cytoplasm]. L-Threonine via Sodium Symport, encoded by SLC6A14 or SLC38A1 or SLC38A2 or (SLC6A19 and CLTRN) or (SLC6A19 and ACE2).
- Sodium [extracellular] + L-Serine [extracellular] + L-Valine [cytoplasm] → Sodium [cytoplasm] + L-Serine [cytoplasm] + L-Valine [extracellular]. Y+Lat2 Utilized Transport, encoded by SLC7A6.
- Sodium [extracellular] + L-Tyrosine [cytoplasm] + L-Valine [extracellular] → Sodium [cytoplasm] + L-Tyrosine [extracellular] + L-Valine [cytoplasm]. Y+Lat2 Utilized Transport, encoded by SLC7A6.
- Sodium [extracellular] + L-Tyrosine [extracellular] + L-Valine [cytoplasm] → Sodium [cytoplasm] + L-Tyrosine [cytoplasm] + L-Valine [extracellular]. Y+Lat2 Utilized Transport, encoded by SLC7A6.
- L-Lysine [cytoplasm] + Sodium [extracellular] + L-Valine [extracellular] → L-Lysine [extracellular] + Sodium [cytoplasm] + L-Valine [cytoplasm]. Y+Lat2 Utilized Transport, encoded by SLC7A6.
- L-Arginine [cytoplasm] + Sodium [extracellular] + L-Valine [extracellular] → L-Arginine [extracellular] + Sodium [cytoplasm] + L-Valine [cytoplasm]. Y+Lat2 Utilized Transport, encoded by SLC7A6.
- Sodium [extracellular] + Ornithine [cytoplasm] + L-Valine [extracellular] → Sodium [cytoplasm] + Ornithine [extracellular] + L-Valine [cytoplasm]. Y+Lat2 Utilized Transport, encoded by SLC7A6.
- L-Histidine [cytoplasm] + Sodium [extracellular] + L-Valine [extracellular] → L-Histidine [extracellular] + Sodium [cytoplasm] + L-Valine [cytoplasm]. Y+Lat2 Utilized Transport, encoded by SLC7A6.
- L-Citrulline [cytoplasm] + Sodium [extracellular] + L-Valine [extracellular] → L-Citrulline [extracellular] + Sodium [cytoplasm] + L-Valine [cytoplasm]. Y+Lat2 Utilized Transport, encoded by SLC7A6.
- L-Lysine [cytoplasm] + Sodium [extracellular] + L-Tyrosine [extracellular] → L-Lysine [extracellular] + Sodium [cytoplasm] + L-Tyrosine [cytoplasm]. Y+Lat2 Utilized Transport, encoded by SLC7A6.
- L-Arginine [cytoplasm] + Sodium [extracellular] + L-Tyrosine [extracellular] → L-Arginine [extracellular] + Sodium [cytoplasm] + L-Tyrosine [cytoplasm]. Y+Lat2 Utilized Transport, encoded by SLC7A6.
- Sodium [extracellular] + Ornithine [cytoplasm] + L-Tyrosine [extracellular] → Sodium [cytoplasm] + Ornithine [extracellular] + L-Tyrosine [cytoplasm]. Y+Lat2 Utilized Transport, encoded by SLC7A6.
- L-Histidine [cytoplasm] + Sodium [extracellular] + L-Tyrosine [extracellular] → L-Histidine [extracellular] + Sodium [cytoplasm] + L-Tyrosine [cytoplasm]. Y+Lat2 Utilized Transport, encoded by SLC7A6.
- L-Citrulline [cytoplasm] + Sodium [extracellular] + L-Tyrosine [extracellular] → L-Citrulline [extracellular] + Sodium [cytoplasm] + L-Tyrosine [cytoplasm]. Y+Lat2 Utilized Transport, encoded by SLC7A6.
- L-Lysine [cytoplasm] + Sodium [extracellular] + L-Tryptophan [extracellular] → L-Lysine [extracellular] + Sodium [cytoplasm] + L-Tryptophan [cytoplasm]. Y+Lat2 Utilized Transport, encoded by SLC7A6.
- L-Arginine [cytoplasm] + Sodium [extracellular] + L-Tryptophan [extracellular] → L-Arginine [extracellular] + Sodium [cytoplasm] + L-Tryptophan [cytoplasm]. Y+Lat2 Utilized Transport, encoded by SLC7A6.
- Sodium [extracellular] + Ornithine [cytoplasm] + L-Tryptophan [extracellular] → Sodium [cytoplasm] + Ornithine [extracellular] + L-Tryptophan [cytoplasm]. Y+Lat2 Utilized Transport, encoded by SLC7A6.
- L-Histidine [cytoplasm] + Sodium [extracellular] + L-Tryptophan [extracellular] → L-Histidine [extracellular] + Sodium [cytoplasm] + L-Tryptophan [cytoplasm]. Y+Lat2 Utilized Transport, encoded by SLC7A6.
- L-Citrulline [cytoplasm] + Sodium [extracellular] + L-Tryptophan [extracellular] → L-Citrulline [extracellular] + Sodium [cytoplasm] + L-Tryptophan [cytoplasm]. Y+Lat2 Utilized Transport, encoded by SLC7A6.
- L-Lysine [cytoplasm] + Sodium [extracellular] + L-Proline [extracellular] → L-Lysine [extracellular] + Sodium [cytoplasm] + L-Proline [cytoplasm]. Y+Lat2 Utilized Transport, encoded by SLC7A6.
- L-Arginine [cytoplasm] + Sodium [extracellular] + L-Proline [extracellular] → L-Arginine [extracellular] + Sodium [cytoplasm] + L-Proline [cytoplasm]. Y+Lat2 Utilized Transport, encoded by SLC7A6.
- Sodium [extracellular] + Ornithine [cytoplasm] + L-Proline [extracellular] → Sodium [cytoplasm] + Ornithine [extracellular] + L-Proline [cytoplasm]. Y+Lat2 Utilized Transport, encoded by SLC7A6.
- L-Histidine [cytoplasm] + Sodium [extracellular] + L-Proline [extracellular] → L-Histidine [extracellular] + Sodium [cytoplasm] + L-Proline [cytoplasm]. Y+Lat2 Utilized Transport, encoded by SLC7A6.
- L-Citrulline [cytoplasm] + Sodium [extracellular] + L-Proline [extracellular] → L-Citrulline [extracellular] + Sodium [cytoplasm] + L-Proline [cytoplasm]. Y+Lat2 Utilized Transport, encoded by SLC7A6.
- L-Arginine [cytoplasm] + Sodium [extracellular] + L-Serine [extracellular] → L-Arginine [extracellular] + Sodium [cytoplasm] + L-Serine [cytoplasm]. Y+Lat2 Utilized Transport, encoded by SLC7A6.
- L-Histidine [cytoplasm] + Sodium [extracellular] + L-Serine [extracellular] → L-Histidine [extracellular] + Sodium [cytoplasm] + L-Serine [cytoplasm]. Y+Lat2 Utilized Transport, encoded by SLC7A6.
- L-Citrulline [cytoplasm] + Sodium [extracellular] + L-Serine [extracellular] → L-Citrulline [extracellular] + Sodium [cytoplasm] + L-Serine [cytoplasm]. Y+Lat2 Utilized Transport, encoded by SLC7A6.
- Sodium [extracellular] + L-Serine [extracellular] → Sodium [cytoplasm] + L-Serine [cytoplasm]. L-Serine via Sodium Symport, encoded by SLC38A1 or SLC6A14 or SLC38A2 or SLC38A4 or (SLC6A19 and CLTRN) or (SLC6A19 and ACE2).
- L-Arginine [cytoplasm] + L-Methionine [extracellular] + Sodium [extracellular] → L-Arginine [extracellular] + L-Methionine [cytoplasm] + Sodium [cytoplasm]. Y+Lat2 Utilized Transport, encoded by SLC7A6.
- L-Methionine [extracellular] + Sodium [extracellular] + Ornithine [cytoplasm] → L-Methionine [cytoplasm] + Sodium [cytoplasm] + Ornithine [extracellular]. Y+Lat2 Utilized Transport, encoded by SLC7A6.
- L-Histidine [cytoplasm] + L-Methionine [extracellular] + Sodium [extracellular] → L-Histidine [extracellular] + L-Methionine [cytoplasm] + Sodium [cytoplasm]. Y+Lat2 Utilized Transport, encoded by SLC7A6.
- L-Citrulline [cytoplasm] + L-Methionine [extracellular] + Sodium [extracellular] → L-Citrulline [extracellular] + L-Methionine [cytoplasm] + Sodium [cytoplasm]. Y+Lat2 Utilized Transport, encoded by SLC7A6.
- L-Lysine [cytoplasm] + Sodium [extracellular] + L-Phenylalanine [extracellular] → L-Lysine [extracellular] + Sodium [cytoplasm] + L-Phenylalanine [cytoplasm]. Y+Lat2 Utilized Transport, encoded by SLC7A6.
- L-Arginine [cytoplasm] + Sodium [extracellular] + L-Phenylalanine [extracellular] → L-Arginine [extracellular] + Sodium [cytoplasm] + L-Phenylalanine [cytoplasm]. Y+Lat2 Utilized Transport, encoded by SLC7A6.
- Sodium [extracellular] + Ornithine [cytoplasm] + L-Phenylalanine [extracellular] → Sodium [cytoplasm] + Ornithine [extracellular] + L-Phenylalanine [cytoplasm]. Y+Lat2 Utilized Transport, encoded by SLC7A6.
- L-Histidine [cytoplasm] + Sodium [extracellular] + L-Phenylalanine [extracellular] → L-Histidine [extracellular] + Sodium [cytoplasm] + L-Phenylalanine [cytoplasm]. Y+Lat2 Utilized Transport, encoded by SLC7A6.
- L-Citrulline [cytoplasm] + Sodium [extracellular] + L-Phenylalanine [extracellular] → L-Citrulline [extracellular] + Sodium [cytoplasm] + L-Phenylalanine [cytoplasm]. Y+Lat2 Utilized Transport, encoded by SLC7A6.
- L-Cysteine [extracellular] + Sodium [extracellular] + Ornithine [cytoplasm] → L-Cysteine [cytoplasm] + Sodium [cytoplasm] + Ornithine [extracellular]. Y+Lat2 Utilized Transport, encoded by SLC7A6.
- L-Leucine [extracellular] + Sodium [extracellular] + Ornithine [cytoplasm] → L-Leucine [cytoplasm] + Sodium [cytoplasm] + Ornithine [extracellular]. Y+Lat2 Utilized Transport, encoded by SLC7A6.
- L-Asparagine [extracellular] + Sodium [extracellular] + Ornithine [cytoplasm] → L-Asparagine [cytoplasm] + Sodium [cytoplasm] + Ornithine [extracellular]. Y+Lat2 Utilized Transport, encoded by SLC7A6.
- L-Homoserine [extracellular] + Sodium [extracellular] + Ornithine [cytoplasm] → L-Homoserine [cytoplasm] + Sodium [cytoplasm] + Ornithine [extracellular]. Y+Lat2 Utilized Transport, encoded by SLC7A6.
- L-Histidine [cytoplasm] + L-Isoleucine [extracellular] + Sodium [extracellular] → L-Histidine [extracellular] + L-Isoleucine [cytoplasm] + Sodium [cytoplasm]. Y+Lat2 Utilized Transport, encoded by SLC7A6.
- L-Citrulline [cytoplasm] + L-Isoleucine [extracellular] + Sodium [extracellular] → L-Citrulline [extracellular] + L-Isoleucine [cytoplasm] + Sodium [cytoplasm]. Y+Lat2 Utilized Transport, encoded by SLC7A6.
- L-Leucine [extracellular] + L-Lysine [cytoplasm] + Sodium [extracellular] → L-Leucine [cytoplasm] + L-Lysine [extracellular] + Sodium [cytoplasm]. Y+Lat2 Utilized Transport, encoded by SLC7A6.
- L-Arginine [cytoplasm] + L-Leucine [extracellular] + Sodium [extracellular] → L-Arginine [extracellular] + L-Leucine [cytoplasm] + Sodium [cytoplasm]. Y+Lat2 Utilized Transport, encoded by SLC7A6.
- L-Histidine [cytoplasm] + L-Leucine [extracellular] + Sodium [extracellular] → L-Histidine [extracellular] + L-Leucine [cytoplasm] + Sodium [cytoplasm]. Y+Lat2 Utilized Transport, encoded by SLC7A6.
- L-Citrulline [cytoplasm] + L-Leucine [extracellular] + Sodium [extracellular] → L-Citrulline [extracellular] + L-Leucine [cytoplasm] + Sodium [cytoplasm]. Y+Lat2 Utilized Transport, encoded by SLC7A6.
- L-Cysteine [extracellular] + L-Lysine [cytoplasm] + Sodium [extracellular] → L-Cysteine [cytoplasm] + L-Lysine [extracellular] + Sodium [cytoplasm]. Y+Lat2 Utilized Transport, encoded by SLC7A6.
- L-Asparagine [extracellular] + L-Lysine [cytoplasm] + Sodium [extracellular] → L-Asparagine [cytoplasm] + L-Lysine [extracellular] + Sodium [cytoplasm]. Y+Lat2 Utilized Transport, encoded by SLC7A6.
- Glycine [extracellular] + L-Histidine [cytoplasm] + Sodium [extracellular] → Glycine [cytoplasm] + L-Histidine [extracellular] + Sodium [cytoplasm]. Y+Lat2 Utilized Transport, encoded by SLC7A6.
- L-Alanine [extracellular] + L-Histidine [cytoplasm] + Sodium [extracellular] → L-Alanine [cytoplasm] + L-Histidine [extracellular] + Sodium [cytoplasm]. Y+Lat2 Utilized Transport, encoded by SLC7A6.
- L-Glutamine [extracellular] + L-Histidine [cytoplasm] + Sodium [extracellular] → L-Glutamine [cytoplasm] + L-Histidine [extracellular] + Sodium [cytoplasm]. Y+Lat2 Utilized Transport, encoded by SLC7A6.
- L-Cysteine [extracellular] + L-Histidine [cytoplasm] + Sodium [extracellular] → L-Cysteine [cytoplasm] + L-Histidine [extracellular] + Sodium [cytoplasm]. Y+Lat2 Utilized Transport, encoded by SLC7A6.
- L-Asparagine [extracellular] + L-Histidine [cytoplasm] + Sodium [extracellular] → L-Asparagine [cytoplasm] + L-Histidine [extracellular] + Sodium [cytoplasm]. Y+Lat2 Utilized Transport, encoded by SLC7A6.
- L-Histidine [cytoplasm] + L-Homoserine [extracellular] + Sodium [extracellular] → L-Histidine [extracellular] + L-Homoserine [cytoplasm] + Sodium [cytoplasm]. Y+Lat2 Utilized Transport, encoded by SLC7A6.
- L-Arginine [cytoplasm] + L-Homoserine [extracellular] + Sodium [extracellular] → L-Arginine [extracellular] + L-Homoserine [cytoplasm] + Sodium [cytoplasm]. Y+Lat2 Utilized Transport, encoded by SLC7A6.
- L-Citrulline [cytoplasm] + L-Homoserine [extracellular] + Sodium [extracellular] → L-Citrulline [extracellular] + L-Homoserine [cytoplasm] + Sodium [cytoplasm]. Y+Lat2 Utilized Transport, encoded by SLC7A6.
- L-Arginine [cytoplasm] + L-Glutamine [extracellular] + Sodium [extracellular] → L-Arginine [extracellular] + L-Glutamine [cytoplasm] + Sodium [cytoplasm]. Y+Lat2 Utilized Transport, encoded by SLC7A6.
- L-Citrulline [cytoplasm] + L-Glutamine [extracellular] + Sodium [extracellular] → L-Citrulline [extracellular] + L-Glutamine [cytoplasm] + Sodium [cytoplasm]. Y+Lat2 Utilized Transport, encoded by SLC7A6.
- L-Arginine [cytoplasm] + Glycine [extracellular] + Sodium [extracellular] → L-Arginine [extracellular] + Glycine [cytoplasm] + Sodium [cytoplasm]. Y+Lat2 Utilized Transport, encoded by SLC7A6.
- L-Citrulline [cytoplasm] + Glycine [extracellular] + Sodium [extracellular] → L-Citrulline [extracellular] + Glycine [cytoplasm] + Sodium [cytoplasm]. Y+Lat2 Utilized Transport, encoded by SLC7A6.
- L-Arginine [cytoplasm] + L-Asparagine [extracellular] + Sodium [extracellular] → L-Arginine [extracellular] + L-Asparagine [cytoplasm] + Sodium [cytoplasm]. Y+Lat2 Utilized Transport, encoded by SLC7A6.
- L-Asparagine [extracellular] + L-Citrulline [cytoplasm] + Sodium [extracellular] → L-Asparagine [cytoplasm] + L-Citrulline [extracellular] + Sodium [cytoplasm]. Y+Lat2 Utilized Transport, encoded by SLC7A6.
- L-Arginine [cytoplasm] + L-Cysteine [extracellular] + Sodium [extracellular] → L-Arginine [extracellular] + L-Cysteine [cytoplasm] + Sodium [cytoplasm]. Y+Lat2 Utilized Transport, encoded by SLC7A6.
- L-Citrulline [cytoplasm] + L-Cysteine [extracellular] + Sodium [extracellular] → L-Citrulline [extracellular] + L-Cysteine [cytoplasm] + Sodium [cytoplasm]. Y+Lat2 Utilized Transport, encoded by SLC7A6.
- L-Alanine [extracellular] + L-Arginine [cytoplasm] + Sodium [extracellular] → L-Alanine [cytoplasm] + L-Arginine [extracellular] + Sodium [cytoplasm]. Y+Lat2 Utilized Transport, encoded by SLC7A6.
- L-Alanine [extracellular] + L-Citrulline [cytoplasm] + Sodium [extracellular] → L-Alanine [cytoplasm] + L-Citrulline [extracellular] + Sodium [cytoplasm]. Y+Lat2 Utilized Transport, encoded by SLC7A6.
- Glycylproline [cytoplasm] ⇌ Glycylproline [extracellular]. Transport of Glycylproline, no gene assigned. PMID 24870542. curation of Harvey. Addition of new rxns to Recon for enabling accurate whole-body physiology. Genes/proteins for the metabolic reactions occurance in the respective organ come from Human proteome data by Kim et al. Corresponding metabolites needed to be mentioned with transport reactions.
- GlcNac-Alpha-1,4-Core 2 [cytoplasm] ⇌ GlcNac-Alpha-1,4-Core 2 [extracellular]. Extracellular Transport of gncore 2, no gene assigned. No evidence found for such reaction, added for resolving deadend
- ATP [cytoplasm] + Glutathione Disulfide (Oxidized Glutathione) [cytoplasm] + H2O [cytoplasm] → ADP [cytoplasm] + Glutathione Disulfide (Oxidized Glutathione) [extracellular] + H+ [cytoplasm] + Orthophosphate [cytoplasm]. Oxidized Glutathione Irreversible Active Transport (Rbc), no gene assigned. taken from RBC model
- Chloride [extracellular] + Guanidinoacetic Acid [extracellular] + 2 Sodium [extracellular] → Chloride [cytoplasm] + Guanidinoacetic Acid [cytoplasm] + 2 Sodium [cytoplasm]. Transport of Guanidinoacetic Acid, no gene assigned.
- Guanidinoacetic Acid [extracellular] ⇌ Guanidinoacetic Acid [cytoplasm]. Transport of Guanidinoacetic Acid, no gene assigned.
- Hydrogen Peroxide [extracellular] ⇌ Hydrogen Peroxide [cytoplasm]. Hydrogen Peroxide Transport via Diffusion, no gene assigned. PMID 2989289.
- Cis-Aconitate [cytoplasm] + 3 Sodium [cytoplasm] ⇌ Cis-Aconitate [extracellular] + 3 Sodium [extracellular]. Transport of Cis-Aconitate, Extracellular, no gene assigned.
- 2,5-Dihydroxybenzoate [cytoplasm] ⇌ 2,5-Dihydroxybenzoate [extracellular]. 2, 5-Dihydroxybenzoate Diffusion, Cytosol, no gene assigned. hydrophobic molecule aids diffusion across membrane
- Cholest-5-En-3Beta-Yl Hexadecanoate [cytoplasm] → Cholest-5-En-3Beta-Yl Hexadecanoate [extracellular]. Transport of Cholesterol-Ester-Palm, Extracellular Space, within Lipoproteins, no gene assigned. PMID 10998465. Lipids, retinyl palmitate, squalene and non-cholesterol sterols were measured at baseline and after 3, 4, 6, 9, 12 and 24 h postprandially in plasma, chylomicron, VLDL and VLDL bottom and, in six randomly chosen subjects, also in IDL, LDL and HDL. In the fasting samples, squalene was mainly transported in LDL and HDL, whereas in squalene-supplemented postprandium most of squalene was carried in the triglyceride-rich lipoproteins. Postprandial squalene and retinyl palmitate curves closely resembled each other. After the squalene-enriched dietary fat load, squalene was significantly increased co
- O-Propanoylcarnitine [cytoplasm] ⇌ O-Propanoylcarnitine [extracellular]. Transport of O-Propanoylcarnitine, Sodium Symport, no gene assigned. acylarnitine transport by diffusion
- L-Homocysteine [extracellular] ⇌ L-Homocysteine [cytoplasm]. Homocysteine Transport, Extracellular, no gene assigned. taken from RBC model
- Palmitoleoyl-Carnitine [extracellular] ⇌ Palmitoleoyl-Carnitine [cytoplasm]. Transport of Palmitoleoyl-Carnitine, no gene assigned. Added during debugging the metabolomic data sets, to enable their uptake by kidney only, and not other organs.
- Trans-Hexadec-2-Enoyl Carnitine [cytoplasm] ⇌ Trans-Hexadec-2-Enoyl Carnitine [extracellular]. Passive Diffusion into Extracellular Space, no gene assigned. PMID 26037250. possible for acylcarnitine in various tissues
- 4-Hydroxyestradiol [cytoplasm] ⇌ 4-Hydroxyestradiol [extracellular]. Hydroxylated Estrogen Derivative Transport, no gene assigned. unknown mechanism, hydroxylated (inactivated) estrogen derivative needs to be exported NJ
- ATP [cytoplasm] + H2O [cytoplasm] + Hexadecanediocacid [cytoplasm] → ADP [cytoplasm] + H+ [cytoplasm] + Hexadecanediocacid [extracellular] + Orthophosphate [cytoplasm]. Transport of Hexadecanediocacid by FATP, no gene assigned. energy involved in long chain fatty acid efflux. We surmised that E. coli already possesses the ability to secrete FFA via native drug efflux pumps or other transport machinery and sought to identify the genes responsible in this study such that they could be overexpressed to allow improved production of FFA.
- Hexadecanediocacid [cytoplasm] ⇌ Hexadecanediocacid [extracellular]. Transport of Hexadecanediocacid by Diffusion, no gene assigned. free fatty acids transported by simple diffusion, fatty acid transport proteins may be involved. Depends on the physiological concentration of these fatty acids.
- Homogentisate [cytoplasm] ⇌ Homogentisate [extracellular]. Transport of Homogentisate, no gene assigned. no evidence for such reaction,diffusion is assumed.
- Homocitrulline [cytoplasm] ⇌ Homocitrulline [extracellular]. Transport of Homocitrulline, no gene assigned. no evidence for such reaction,diffusion is assumed.
- Valeric Acid [extracellular] ⇌ Valeric Acid [cytoplasm]. HMR 0164, encoded by SLC27A6 or FABP3 or SLC27A1 or CD36 or SLC27A3 or FABP2 or FABP1 or FABP7 or FABP5 or SLC27A4 or FABP6 or FABP4 or FABP12 or FABP9.
- Caproic Acid [extracellular] ⇌ Caproic Acid [cytoplasm]. HMR 0167, encoded by SLC27A6 or FABP3 or SLC27A1 or CD36 or SLC27A3 or FABP2 or FABP1 or FABP7 or FABP5 or SLC27A4 or FABP6 or FABP4 or FABP12 or FABP9.
- Heptylic Acid [extracellular] ⇌ Heptylic Acid [cytoplasm]. HMR 0170, encoded by SLC27A6 or FABP3 or SLC27A1 or CD36 or SLC27A3 or FABP2 or FABP1 or FABP7 or FABP5 or SLC27A4 or FABP6 or FABP4 or FABP12 or FABP9.
- Nonanoic Acid [extracellular] ⇌ Nonanoic Acid [cytoplasm]. HMR 0176, encoded by SLC27A6 or FABP3 or SLC27A1 or CD36 or SLC27A3 or FABP2 or FABP1 or FABP7 or FABP5 or SLC27A4 or FABP6 or FABP4 or FABP12 or FABP9.
- Undecylic Acid [extracellular] ⇌ Undecylic Acid [cytoplasm]. HMR 0183, encoded by SLC27A6 or FABP3 or SLC27A1 or CD36 or SLC27A3 or FABP2 or FABP1 or FABP7 or FABP5 or SLC27A4 or FABP6 or FABP4 or FABP12 or FABP9.
- ATP [cytoplasm] + H2O [cytoplasm] + Octadecanoate (N-C18:0) [cytoplasm] → ADP [cytoplasm] + H+ [cytoplasm] + Octadecanoate (N-C18:0) [extracellular] + Orthophosphate [cytoplasm]. HMR 0253, encoded by ABCA1. PMID 16858612.
- ATP [cytoplasm] + 13-Docosenoate [cytoplasm] + H2O [cytoplasm] → ADP [cytoplasm] + 13-Docosenoate [extracellular] + H+ [cytoplasm] + Orthophosphate [cytoplasm]. HMR 0321, encoded by ABCA1.
- D-Glucosyl-N-Acylsphingosine [cytoplasm] ⇌ D-Glucosyl-N-Acylsphingosine [extracellular]. HMR 0770, encoded by GLTP.
- ATP [Golgi] + D-Glucosyl-N-Acylsphingosine [extracellular] + H2O [Golgi] → ADP [Golgi] + D-Glucosyl-N-Acylsphingosine [Golgi] + H+ [Golgi] + Orthophosphate [Golgi]. Endocytosis of Glucosylceramide, no gene assigned.
- D-Glucosyl-N-Acylsphingosine [Golgi] → D-Glucosyl-N-Acylsphingosine [extracellular]. Vesicle Transport of Glucosylceramide from Golgi to Extracellular, no gene assigned.
- ATP [lysosome] + D-Glucosyl-N-Acylsphingosine [extracellular] + H2O [lysosome] → ADP [lysosome] + D-Glucosyl-N-Acylsphingosine [lysosome] + H+ [lysosome] + Orthophosphate [lysosome]. Endocytosis of Glucosylceramide, no gene assigned.
- ATP [endoplasmic_reticulum] + Mono(Glucosyluronic Acid)Bilirubin [endoplasmic_reticulum] + H2O [endoplasmic_reticulum] → ADP [endoplasmic_reticulum] + Mono(Glucosyluronic Acid)Bilirubin [extracellular] + H+ [endoplasmic_reticulum] + Orthophosphate [endoplasmic_reticulum]. HMR 1897, encoded by ABCC2 or ABCC1. PMID 16983557, 16847695.
- Citrate [extracellular] + 3 Sodium [extracellular] → Citrate [cytoplasm] + 3 Sodium [cytoplasm]. HMR_5996, encoded by SLC7A6 or SLC13A3. PMID 12739168, 12915942.
- Citrate [extracellular] + H+ [extracellular] ⇌ Citrate [cytoplasm] + H+ [cytoplasm]. Active Transport, no gene assigned.
- Iinosine-5'-Triphosphate [cytoplasm] ⇌ Iinosine-5'-Triphosphate [extracellular]. HMR 7898, no gene assigned.
- Deoxyinosine-5'-Triphosphate [cytoplasm] ⇌ Deoxyinosine-5'-Triphosphate [extracellular]. HMR 7900, no gene assigned.
- Peptidyl-L-Lysine [cytoplasm] ⇌ Peptidyl-L-Lysine [extracellular]. HMR 8023, no gene assigned.
- Itaconic Acid [cytoplasm] ⇌ Itaconic Acid [extracellular]. HMR 9175, no gene assigned.
- D-Ornithine [cytoplasm] ⇌ D-Ornithine [extracellular]. HMR 9180, no gene assigned.
- H+ [extracellular] + D-Ornithine [cytoplasm] ⇌ H+ [cytoplasm] + D-Ornithine [extracellular]. Transport of Ornithine, Extracellular Space, no gene assigned. PMID 12807890. Two isoforms of the human ornithine carrier, ORC1 and ORC2, have been identified by overexpression of the proteins in bacteria and by study of the transport properties of the purified proteins reconstituted into liposomes. Both transport L-isomers of ornithine, lysine, arginine, and citrulline by exchange and by unidirectional mechanisms, and they are inactivated by the same inhibitors. ORC2 has a broader specificity than ORC1, and L- and D-histidine, L-homoarginine, and D-isomers of ornithine, lysine, and ornithine are all substrates. Both proteins are expressed in a wide range of human tissu
- Adenosine-5'-Diphosphate-D-Mannose [cytoplasm] ⇌ Adenosine-5'-Diphosphate-D-Mannose [extracellular]. HMR 9184, no gene assigned.
- D-Ribulose [cytoplasm] ⇌ D-Ribulose [extracellular]. HMR 9185, no gene assigned.
- Glycodeoxycholic Acid [cytoplasm] ⇌ Glycodeoxycholic Acid [extracellular]. HMR 9189, no gene assigned.
- Glycophosphatidylinositol (Gpi) Signal Sequence (C-Terminal Peptide) [cytoplasm] ⇌ Glycophosphatidylinositol (Gpi) Signal Sequence (C-Terminal Peptide) [extracellular]. HMR 9635, no gene assigned.
- 4-Aminobutanal [cytoplasm] ⇌ 4-Aminobutanal [extracellular]. HMR 9638, no gene assigned.
- Galactosyl Glucosyl Ceramide [cytoplasm] ⇌ Galactosyl Glucosyl Ceramide [extracellular]. HMR 9640, no gene assigned.
- Galactosyl Glucosyl Ceramide [extracellular] → Galactosyl Glucosyl Ceramide [Golgi]. Lactosylceramide Endocytosis, no gene assigned.
- Galactosyl Glucosyl Ceramide [extracellular] → Galactosyl Glucosyl Ceramide [lysosome]. Lactosylceramide Endocytosis, no gene assigned.
- Adenosine-5'-Diphosphate-D-Ribose 2-Phosphate [cytoplasm] ⇌ Adenosine-5'-Diphosphate-D-Ribose 2-Phosphate [extracellular]. HMR 9642, no gene assigned.
- ((N-Acetyl-D-Glucosaminyl)5-(Alpha-D-Mannosyl)2-Beta-D-Mannosyl-Diacetylchitobiosyl)-L-Asparagine (Protein) [cytoplasm] ⇌ ((N-Acetyl-D-Glucosaminyl)5-(Alpha-D-Mannosyl)2-Beta-D-Mannosyl-Diacetylchitobiosyl)-L-Asparagine (Protein) [extracellular]. HMR 9648, no gene assigned.
- 4 Hydroxy Retinoic Acid [cytoplasm] ⇌ 4 Hydroxy Retinoic Acid [extracellular]. HMR 9656, no gene assigned.
- 2-Keto-3-Deoxy-D-Glycero-D-Galactononic Acid [cytoplasm] ⇌ 2-Keto-3-Deoxy-D-Glycero-D-Galactononic Acid [extracellular]. HMR 9657, no gene assigned.
- M3Gacpail Prot Heparan Sulfate [cytoplasm] ⇌ M3Gacpail Prot Heparan Sulfate [extracellular]. HMR 9658, no gene assigned.
- ({[(mannosyl),(phosphoethanolaminyl)]-dimannosyl},{phosphoethanolaminyl})-mannosyl-glucosaminyl-acylphosphatidylinositol-Protein (M4B) [cytoplasm] ⇌ ({[(mannosyl),(phosphoethanolaminyl)]-dimannosyl},{phosphoethanolaminyl})-mannosyl-glucosaminyl-acylphosphatidylinositol-Protein (M4B) [extracellular]. HMR 9663, no gene assigned.
- Dolichol, Human Liver Homolog [cytoplasm] → Dolichol, Human Liver Homolog [extracellular]. HMR 9720, no gene assigned.
- 3-(3-Hydroxy-Phenyl)Propionate [extracellular] + H+ [extracellular] ⇌ 3-(3-Hydroxy-Phenyl)Propionate [cytoplasm] + H+ [cytoplasm]. 3- (3-Hydroxyphenyl)Propionate Transport via Proton Symport, Reversible into Caco 2 Cells, no gene assigned. It was previously reported that m-coumaric acid, m-hydroxyphenylpropionic acid (mHPP), and 3,4-dihydroxyphenylpropionic acid (DHPP) are major metabolites of ingested caffeic acid formed by gut microflora and would be transported by the monocarboxylic acid transporter (MCT).
- Hexanoate (N-C6:0) [cytoplasm] ⇌ Hexanoate (N-C6:0) [extracellular]. Transport of Hexanoate (N-C6:0), Extracellular, no gene assigned. No evidence found for such reaction, added for resolving deadend
- Hexanoyl Coenzyme A (N-C6:0Coenzyme A) [cytoplasm] ⇌ Hexanoyl Coenzyme A (N-C6:0Coenzyme A) [extracellular]. Transport of Hexanoate, Cytosol, no gene assigned.
- Isocitric Acid [extracellular] ⇌ Isocitric Acid [cytoplasm]. Transport of Isocitrate, no gene assigned.
- Inosine-5'-Monophosphate [extracellular] ⇌ Inosine-5'-Monophosphate [cytoplasm]. Transport of IMP, no gene assigned.
- Indole-3-Acetate [cytoplasm] ⇌ Indole-3-Acetate [extracellular]. Transport of Indole-3-Acetate, no gene assigned. no evidence for such reaction, diffusion is assumed.
- Kynurenic Acid [extracellular] ⇌ Kynurenic Acid [cytoplasm]. Transport of Kynurenic Acid, no gene assigned.
- Lanosterol [cytoplasm] → Lanosterol [extracellular]. Transport of Lanosterol, no gene assigned. PMID 10998465. Lipids, retinyl palmitate, squalene and non-cholesterol sterols were measured at baseline and after 3, 4, 6, 9, 12 and 24 h postprandially in plasma, chylomicron, VLDL and VLDL bottom and, in six randomly chosen subjects, also in IDL, LDL and HDL. In the fasting samples, squalene was mainly transported in LDL and HDL, whereas in squalene-supplemented postprandium most of squalene was carried in the triglyceride-rich lipoproteins. Postprandial squalene and retinyl palmitate curves closely resembled each other. After the squalene-enriched dietary fat load, squalene was significantly increased co
- ATP [cytoplasm] + H2O [cytoplasm] + W-Carboxy Leukotriene B4 [cytoplasm] → ADP [cytoplasm] + H+ [cytoplasm] + W-Carboxy Leukotriene B4 [extracellular] + Orthophosphate [cytoplasm]. Transport of W-Carboxy Leukotriene B4, Active Transport, no gene assigned. PMID 7966417. The transport of leukotriene C4 (LTC4) in membrane vesicles prepared from KCP-4 cells was facilitated by an ATP-dependent pump that appeared very similar to the GS-X pump. Transport mechanism similar to LTC4 is assumed.